16bestgem Phytophthora infestans: acetylene degradation
Organism: Phytophthora infestans
3 reactions and 45 genes.

reaction | equation | compartment | EC | gene rule | PMID
ATP:acetate phosphotransferase | ATP + acetate ⇌ ADP + acetyl phosphate | cytosol | - | PITG_18248T0 | -
Acetyl-CoA:orthophosphate acetyltransferase | phosphate + acetyl-CoA ⇌ acetyl phosphate + CoA | cytosol | - | (PITG_19183T0) or (PITG_07574T0) | -
Ethanol:NAD+ oxidoreductase | ethanol + NAD+ ⇌ acetaldehyde + NADH + H+ | cytosol | - | (PITG_20629T0) or (PITG_02902T0 and PITG_02899T0 and PITG_02901T0) or (PITG_05373T0) or (PITG_17850T0 and PITG_21743T0 and PITG_23241T0 and PITG_08869T0 and PITG_00972T0 and PITG_22864T0 and PITG_02188T0 and PITG_21744T0 and PITG_08841T0 and PITG_08843T0 and PITG_08842T0 and PITG_11623T0 and PITG_21585T0 and PITG_08846T0 and PITG_17046T0 and PITG_08850T0 and PITG_10855T0 and PITG_08867T0 and PITG_17045T0 and PITG_08866T0 and PITG_08803T0 and PITG_08845T0 and PITG_08844T0) or (PITG_08468T0) or (PITG_17850T0 and PITG_21743T0 and PITG_11293T0 and PITG_11295T0 and PITG_23241T0 and PITG_08869T0 and PITG_00972T0 and PITG_22864T0 and PITG_02188T0 and PITG_10292T0 and PITG_21744T0 and PITG_08841T0 and PITG_08843T0 and PITG_08842T0 and PITG_11623T0 and PITG_21585T0 and PITG_08846T0 and PITG_10293T0 and PITG_17046T0 and PITG_11294T0 and PITG_08850T0 and PITG_10855T0 and PITG_08867T0 and PITG_17045T0 and PITG_08866T0 and PITG_08803T0 and PITG_10290T0 and PITG_08845T0 and PITG_08844T0) or (PITG_09003T0) or (PITG_02428T0) or (PITG_10290T0 and PITG_11293T0 and PITG_10292T0 and PITG_10293T0 and PITG_11294T0 and PITG_11295T0) or (PITG_08679T0 and PITG_08677T0) or (PITG_08266T0 and PITG_10095T0) or (PITG_17667T0) | -

Genes: PITG_18248T0, PITG_20629T0, PITG_02902T0, PITG_02899T0, PITG_02901T0, PITG_05373T0, PITG_17850T0, PITG_21743T0, PITG_23241T0, PITG_08869T0, PITG_00972T0, PITG_22864T0, PITG_02188T0, PITG_21744T0, PITG_08841T0, PITG_08843T0, PITG_08842T0, PITG_11623T0, PITG_21585T0, PITG_08846T0, PITG_17046T0, PITG_08850T0, PITG_10855T0, PITG_08867T0, PITG_17045T0, PITG_08866T0, PITG_08803T0, PITG_08845T0, PITG_08844T0, PITG_08468T0, PITG_11293T0, PITG_11295T0, PITG_10292T0, PITG_10293T0, PITG_11294T0, PITG_10290T0, PITG_09003T0, PITG_02428T0, PITG_08679T0, PITG_08677T0, PITG_08266T0, PITG_10095T0, PITG_17667T0, PITG_19183T0, PITG_07574T0